# Cardiolipin Biosynthesis CL(a-15:0/16:0/24:0/25:0) (SMP0685474)

Organism: Rattus norvegicus
Category: Metabolite Pathway / Metabolic
Propagated by homology from SMP0235002

## Summary
Cardiolipin (CL) is an important component of the inner mitochondrial membrane where it constitutes about 20% of the total lipid composition. It is essential for the optimal function of numerous enzymes that are involved in mitochondrial energy metabolism (Wikipedia). Cardiolipin biosynthesis occurs mainly in the mitochondria, but there also exists an alternative synthesis route for CDP-diacylglycerol that takes place in the endoplasmic reticulum. This second route may supplement this pathway. All membrane-localized enzymes are coloured dark green in the image. First, dihydroxyacetone phosphate (or glycerone phosphate) from glycolysis is used by the cytosolic enzyme glycerol-3-phosphate dehydrogenase [NAD(+)] to synthesize sn-glycerol 3-phosphate. Second, the mitochondrial outer membrane enzyme glycerol-3-phosphate acyltransferase esterifies an acyl-group to the sn-1 position of sn-glycerol 3-phosphate to form 1-acyl-sn-glycerol 3-phosphate (lysophosphatidic acid or LPA). Third, the enzyme 1-acyl-sn-glycerol-3-phosphate acyltransferase converts LPA into phosphatidic acid (PA or 1,2-diacyl-sn-glycerol 3-phosphate) by esterifying an acyl-group to the sn-2 position of the glycerol backbone. PA is then transferred to the inner mitochondrial membrane to continue cardiolipin synthesis. Fourth, magnesium-dependent phosphatidate cytidylyltransferase catalyzes the conversion of PA into CDP-diacylglycerol. Fifth, CDP-diacylglycerol--glycerol-3-phosphate 3-phosphatidyltransferase synthesizes phosphatidylglycerophosphate (PGP). Sixth, phosphatidylglycerophosphatase and protein-tyrosine phosphatase dephosphorylates PGP to form phosphatidylglycerol (PG). Last, cardiolipin synthase catalyzes the synthesis of cardiolipin by transferring a phosphatidyl group from a second CDP-diacylglycerol to PG. It requires a divalent metal cation cofactor.

## References
PMID 15057822, PMID 22673903, PMID 15489334, PMID 15632090